One subsystem of 1262895.0 (lanl/friendlyNets), a genome-scale metabolic model of Eubacterium sp. CAG:86: 4 reactions and 9 genes.
The model file names no subsystems; reactions are grouped by the subsystem or pathway that their identifiers have in BiGG, VMH, KEGG or MetaCyc, so a group may be only a fragment of its pathway.

- Acetaldehyde + NAD + CoA ⇌ NADH + Acetyl-CoA + H+ in the cytosol. acetaldehyde:NAD+ oxidoreductase (CoA-acetylating) (EC 1.2.1.10), encoded by CCX82447.1 or CCX82447.1.
- (3S)-3-Hydroxyadipyl-CoA + NAD + 4 H+ ⇌ 3-Oxoadipyl-CoA + NADH in the cytosol. (S)-3-hydroxyacyl-CoA:NAD+ oxidoreductase (EC 1.1.1.157, 1.1.1.35), encoded by CCX81767.1.
- Pyruvate + Acetaldehyde ⇌ 4-Hydroxy-2-oxovalerate in the cytosol. 4-hydroxy-2-oxopentanoate pyruvate-lyase (acetaldehyde-forming) (EC 4.1.3.39), encoded by CCX81030.1.
- 2-Oxoglutarate + L-Phenylalanine ⇌ L-Glutamate + Phenylpyruvate in the cytosol. L-Phenylalanine:2-oxoglutarate aminotransferase (EC 2.6.1.1, 2.6.1.5, 2.6.1.57), encoded by CCX81913.1 or CCX84925.1 or CCX84023.1 or CCX84735.1 or CCX82007.1 or CCX84925.1 or CCX81142.1.

Subsystem: Phenylalanine metabolism